Ruminiclostridium_9 (cgj-tang/MAMBO_MCMC_run): Vitamin B6 metabolism
Organism: Acetivibrio thermocellus DSM 2360
6 reactions and 4 genes.
The model file names no subsystems; reactions are grouped by the subsystem or pathway that their identifiers have in BiGG, VMH, KEGG or MetaCyc, so a group may be only a fragment of its pathway.

1. D-erythrose 4-phosphate:NAD+ oxidoreductase, EC 1.2.1.72
   H2O + NAD + D-Erythrose4-phosphate → NADH + 2 H+ + 4-Phosphoerythronate  (cytosol_0)
   Genes: fig|572545.3.peg.1746

2. Pyridoxamine-5'-phosphate:oxygen oxidoreductase (deaminating), EC 1.4.3.5
   H2O + O2 + Pyridoxamine phosphate → NH3 + Pyridoxal phosphate + H2O2  (cytosol_0)
   Genes: fig|572545.3.peg.191

3. O-Phospho-4-hydroxy-L-threonine phospho-lyase (adding water), EC 4.2.3.1
   H2O + 4-(Phosphonooxy)-threonine → Phosphate + 4-Hydroxy-L-threonine  (cytosol_0)
   Genes: fig|572545.3.peg.2012

4. Pyridoxine 5-phosphate:oxygen oxidoreductase (deaminating), EC 1.4.3.5
   O2 + Pyridoxine phosphate → Pyridoxal phosphate + H2O2  (cytosol_0)
   Genes: fig|572545.3.peg.191

5. O-Phospho-4-hydroxy-L-threonine:2-oxoglutarate aminotransferase, EC 2.6.1.52
   2-Oxoglutarate + 4-(Phosphonooxy)-threonine ⇌ L-Glutamate + 2-Oxo-3-hydroxy-4-phosphobutanoate  (cytosol_0)
   Genes: fig|572545.3.peg.2825

6. Pyridoxal 5 phosphate synthase
   L-Glutamine + Glyceraldehyde3-phosphate + D-Ribulose5-phosphate → 3 H2O + Phosphate + Pyridoxal phosphate + L-Glutamate + H+  (cytosol_0)
   Genes: unknown gene